# Nitrogen cycle - Salvia miltiorrhiza (redroot sage)
KEGG pathway smil01310
Organism: Salvia miltiorrhiza (redroot sage) (Eukaryotes > Plants > Eudicots > Mint family)
Derived from the reference map by orthology, which does not show that the pathway is active here.
Only part of this genome's gene assignments is listed here.
Class: Pathway map

Assimilatory nitrate reduction, nitrate => ammonia (module M00531, complete in this genome)
1) Nitrate => Nitrite. Nitrite + NAD+ + H2O <=> Nitrate + NADH + H+ (R00794, EC 1.7.1.1, 1.7.1.2). Catalysed by nitrate reductase (NAD(P)H): 131002710. Alternatively: Nitrite + NADP+ + H2O <=> Nitrate + NADPH + H+ (R00796, EC 1.7.1.2, 1.7.1.3). Catalysed by nitrate reductase (NAD(P)H): 131002710.
2) Nitrite => Ammonia. Ammonia + 2 H2O + 6 Oxidized ferredoxin <=> Nitrite + 6 Reduced ferredoxin + 6 H+ (R00790, EC 1.7.7.1). Catalysed by ferredoxin-nitrite reductase: 131004755.

Modules complete in this genome
- Assimilatory nitrate reduction, nitrate => ammonia (M00531)
